Cardiolipin Biosynthesis CL(i-15:0/i-16:0/17:0/23:0) (PW545260)

Organism: Mus musculus
Category: Metabolic
Propagated by homology from PW465161

Summary:
Cardiolipin (CL) is an important component of the inner mitochondrial membrane where it constitutes about 20% of the total lipid composition. It is essential for the optimal function of numerous enzymes that are involved in mitochondrial energy metabolism (Wikipedia). Cardiolipin biosynthesis occurs mainly in the mitochondria, but there also exists an alternative synthesis route for CDP-diacylglycerol that takes place in the endoplasmic reticulum. This second route may supplement this pathway. All membrane-localized enzymes are coloured dark green in the image. First, dihydroxyacetone phosphate (or glycerone phosphate) from glycolysis is used by the cytosolic enzyme glycerol-3-phosphate dehydrogenase [NAD(+)] to synthesize sn-glycerol 3-phosphate. Second, the mitochondrial outer membrane enzyme glycerol-3-phosphate acyltransferase esterifies an acyl-group to the sn-1 position of sn-glycerol 3-phosphate to form 1-acyl-sn-glycerol 3-phosphate (lysophosphatidic acid or LPA). Third, the enzyme 1-acyl-sn-glycerol-3-phosphate acyltransferase converts LPA into phosphatidic acid (PA or 1,2-diacyl-sn-glycerol 3-phosphate) by esterifying an acyl-group to the sn-2 position of the glycerol backbone. PA is then transferred to the inner mitochondrial membrane to continue cardiolipin synthesis. Fourth, magnesium-dependent phosphatidate cytidylyltransferase catalyzes the conversion of PA into CDP-diacylglycerol. Fifth, CDP-diacylglycerol--glycerol-3-phosphate 3-phosphatidyltransferase synthesizes phosphatidylglycerophosphate (PGP). Sixth, phosphatidylglycerophosphatase and protein-tyrosine phosphatase dephosphorylates PGP to form phosphatidylglycerol (PG). Last, cardiolipin synthase catalyzes the synthesis of cardiolipin by transferring a phosphatidyl group from a second CDP-diacylglycerol to PG. It requires a divalent metal cation cofactor.

Proteins:
Glycerol-3-phosphate dehydrogenase [NAD(+)], cytoplasmic (Gpd1, P13707); Glycerol-3-phosphate dehydrogenase [NAD(+)], cytoplasmic (Gpd1, Q5DTS5); 1-Acyl-sn-glycerol-3-phosphate acyltransferase epsilon (Agpat5, Q9D1E8); 1-acyl-sn-glycerol-3-phosphate acyltransferase epsilon (Agpat5, Q8CGN6); Phosphatidate cytidylyltransferase 2 (Cds2, Q99L43); Phosphatidate cytidylyltransferase 2 (Cds2, Q6NSU1); CDP-diacylglycerol--glycerol-3-phosphate 3-phosphatidyltransferase, mitochondrial (Pgs1, Q8BHF7); CDP-diacylglycerol--glycerol-3-phosphate 3-phosphatidyltransferase, mitochondrial (Pgs1, Q8R4R7); Phosphatidylglycerophosphatase and protein-tyrosine phosphatase 1 (Ptpmt1, Q66GT5); Phosphatidylglycerophosphatase and protein-tyrosine phosphatase 1 (Ptpmt1, Q9D622); Glycerol-3-phosphate acyltransferase; Cardiolipin synthase

Genes in the diagram:
Gpam, Crls1

Metabolites:
CDP-DG(i-15:0/i-16:0); Coenzyme A; Cytidine monophosphate; Cytidine triphosphate; Dihydroxyacetone phosphate; Glycerol 3-phosphate; Hydrogen Ion; Isohexadecanoyl-CoA; Isopentadecanoyl-CoA; LysoPA(i-15:0/0:0); NAD; NADH; PG(16:0/16:0); Phosphate; Pyrophosphate; Water

Reactions among these elements:
1. Dihydroxyacetone phosphate + NADH => Glycerol 3-phosphate + NAD; catalyst: Glycerol-3-phosphate dehydrogenase [NAD(+)], cytoplasmic (Gpd1)
2. Isopentadecanoyl-CoA + Glycerol 3-phosphate => Coenzyme A + LysoPA(i-15:0/0:0); catalyst: Glycerol-3-phosphate acyltransferase